Propanoate metabolism in Lactobacillus iners DSM 13335
Subsystem of Lactobacillus iners DSM 13335 (Tjmoutinho/Lactobacillus), a genome-scale metabolic model of Lactobacillus iners DSM 13335. It holds 5 reactions and 6 genes.
The model file names no subsystems; reactions are grouped by the subsystem or pathway that their identifiers have in BiGG, VMH, KEGG or MetaCyc, so a group may be only a fragment of its pathway.

1. Malonyl-CoA:pyruvate carboxytransferase (rxn00258_c), EC 2.1.3.1
   Pyruvate + Malonyl-CoA <=> Acetyl-CoA + Oxaloacetate  (cytosol)
   Genes: 525328_._4_._peg_._43

2. (S)-2-Methyl-3-oxopropanoyl-CoA:pyruvate carboxyltransferase (rxn00678_c), EC 2.1.3.1
   Pyruvate + D-methylmalonyl-CoA <=> Oxaloacetate + Propionyl-CoA  (cytosol)
   Genes: 525328_._4_._peg_._43

3. propanoyl-CoA:phosphate propanoyltransferase (rxn00670_c), EC 2.3.1.-, 2.3.1.222, 2.3.1.8
   Phosphate + Propionyl-CoA <=> CoA + Propionyl phosphate  (cytosol)
   Genes: 525328_._4_._peg_._179

4. ATP:propanoate phosphotransferase (rxn00985_c), EC 2.7.2.1, 2.7.2.15
   ATP + Propionate <=> ADP + Propionyl phosphate  (cytosol)
   Genes: 525328_._4_._peg_._168 or 525328_._4_._peg_._211

5. 2-Hydroxybutyrate:NAD+ oxidoreductase (rxn00741_c), EC 1.1.1.27
   NAD + 2-Hydroxybutyrate <=> NADH + H+ + 2-Oxobutyrate  (cytosol)
   Genes: 525328_._4_._peg_._662 or 525328_._4_._peg_._758